The Consensus Genome-Scale Metabolic Model of Yeast (hongzhonglu/digital_cell_course): Alternate carbon metabolism
Organism: Saccharomyces cerevisiae S288C
7 reactions and 3 genes.

1. 4-nitrophenyl phosphate phosphohydrolase (r_4220), EC 3.1.3.41
   H2O + 4-nitrophenyl phosphate ⇌ H+ + phosphate + 4-nitrophenol  (cytoplasm)
   Genes: PHO13 [YDL236W]
   Note: added after new annotation (PR #142)

2. beta-glucosidase (methyl-alpha-D-glucoside) (r_4390), EC 3.2.1.21
   H2O + methyl alpha-D-glucopyranoside ⇌ D-glucose + methanol  (cytoplasm)
   Note: added after the Biolog update (PR #149); seed:rxn09978;methyl alpha-D-glucopyranoside_C Source | MetaNetX ID curated (PR #220)

3. arabinose reductase (D-arabinose) (r_4491)
   D-arabinose + H+ + NADPH → NADP(+) + D-arabinitol  (cytoplasm)
   Note: added after the Biolog update (PR #149); D-arabinose_C Source

4. D-arabinose 1-dehydrogenase (NADP) (r_0321), EC 1.1.1.117
   D-arabinose + NADP(+) → D-arabinono-1,4-lactone + H+ + NADPH  (cytoplasm)
   Genes: ARA1 [YBR149W]

5. Carboxylic ester hydrolases (r_4569), EC 3.1.1.-, 3.1.1.2
   acetate + H+ + Hydroquinone → H2O + 4-hydroxyphenyl acetate  (cytoplasm)
   Note: metabolites observed in metabolomics data (PR #156)

6. 3-oxopropanoate carboxy-lyase (r_4575), EC 4.1.1.-, 4.2.1.155
   H+ + 3-oxopropanoate → acetaldehyde + CO2  (cytoplasm)
   Note: metabolites observed in metabolomics data (PR #156)

7. D-ribulokinase (r_4757), EC 2.7.1.47
   ATP + D-ribulose ⇌ ADP + D-ribulose 5-phosphate + H+  (cytoplasm)
   Genes: YDR109C
   Note: New rxns from databases curation (PR #304)

Genes: ARA1, PHO13, YDR109C